Exopolysaccharide biosynthesis - Corynebacterium pseudotuberculosis 267
KEGG pathway cor00543
Organism: Corynebacterium pseudotuberculosis 267 (Prokaryotes > Bacteria > Actinomycetota > Corynebacterium)
Genes are placed on KEGG's reference pathway by orthology. The organism may not use every step.
Class: Metabolism > Glycan biosynthesis and metabolism

[Genes]
- rfe (Cp267_0875): Undecaprenyl-phosphate alpha-N-acetylglucosaminyl 1-phosphate transferase [K02851; EC 2.7.8.33, 2.7.8.35]
- cysE (Cp267_1769): Serine acetyltransferase [K00640; EC 2.3.1.30]
